Path2Models BMID000000142429: Citrate cycle (TCA cycle)
Organism: Helicobacter pylori (strain v225d)
18 reactions and 15 genes.
The model assigns no subsystems; reactions are grouped by the KEGG pathway of their KEGG reaction, so a group may be only a fragment of its pathway. Arrows are two-way because the pipeline did not curate directions.

1. oxalosuccinate carboxy-lyase (2-oxoglutarate-forming) (MNXR5404_i), EC 1.1.1.41, 1.1.1.42, 4.1.1.-
   H(+) + oxalatosuccinate(3-) <-> CO(2) + 2-oxoglutarate  (intracellular)
   Genes: HPV225_0035

2. 2-oxoglutarate:ferredoxin oxidoreductase (decarboxylating) (MNXR3972_i), EC 1.2.7.3
   2 H(+) + CO(2) + 2 reduced ferredoxin + succinyl-CoA(5-) <-> CoA + 2 oxidized ferredoxin + 2-oxoglutarate  (intracellular)
   Genes: HPV225_0595 or HPV225_0596 or HPV225_0597 or HPV225_0598

3. Isocitrate:NAD+ oxidoreductase (decarboxylating) (MNXR31728_i), EC 1.1.1.286, 1.1.1.41
   NAD(+) + isocitrate(3-) <-> NADH(2-) + CO(2) + 2-oxoglutarate  (intracellular)
   Genes: HPV225_0035

4. R00621 (MNXR59171_i), EC 1.2.4.2
   2 H(+) + 2-oxoglutarate + Thiamine diphosphate <-> CO(2) + 3-Carboxy-1-hydroxypropyl-ThPP  (intracellular)
   Genes: HPV225_0595 or HPV225_0596 or HPV225_0597 or HPV225_0598

5. R03316 (MNXR59473_i), EC 1.2.4.2
   [Dihydrolipoyllysine-residue succinyltransferase] S-succinyldihydrolipoyllysine + Thiamine diphosphate <-> 3-Carboxy-1-hydroxypropyl-ThPP + Enzyme N6-(lipoyl)lysine  (intracellular)
   Genes: HPV225_0595 or HPV225_0596 or HPV225_0597 or HPV225_0598

6. enzyme N6-(dihydrolipoyl)lysine:NAD+ oxidoreductase (MNXR60456_i), EC 1.8.1.4
   H(+) + NADH(2-) + Enzyme N6-(lipoyl)lysine <-> dihydrolipoylprotein + NAD(+)  (intracellular)
   Genes: HPV225_0595 or HPV225_0596 or HPV225_0597 or HPV225_0598 or HPV225_1127 or HPV225_1128 or HPV225_1129 or HPV225_1130

7. succinyl-CoA:enzyme N6-(dihydrolipoyl)lysine S-succinyltransferase (MNXR15076_i), EC 2.3.1.61
   dihydrolipoylprotein + succinyl-CoA(5-) <-> CoA + [Dihydrolipoyllysine-residue succinyltransferase] S-succinyldihydrolipoyllysine  (intracellular)
   Genes: HPV225_0595 or HPV225_0596 or HPV225_0597 or HPV225_0598

8. acetyl-CoA:enzyme N6-(dihydrolipoyl)lysine S-acetyltransferase (MNXR15075_i), EC 2.3.1.12
   dihydrolipoylprotein + acetyl-CoA(4-) <-> CoA + [Dihydrolipoyllysine-residue acetyltransferase] S-acetyldihydrolipoyllysine  (intracellular)
   Genes: HPV225_1127 or HPV225_1128 or HPV225_1129 or HPV225_1130

9. R03270 (MNXR59470_i), EC 1.2.4.1
   H(+) + [Dihydrolipoyllysine-residue acetyltransferase] S-acetyldihydrolipoyllysine + Thiamine diphosphate <-> 2-Hydroxyethyl-ThPP + Enzyme N6-(lipoyl)lysine  (intracellular)
   Genes: HPV225_1127 or HPV225_1128 or HPV225_1129 or HPV225_1130

10. pyruvate:thiamin diphosphate acetaldehydetransferase (decarboxylating) (MNXR59103_i), EC 1.2.4.1, 2.2.1.6, 4.1.1.1
   H(+) + H(+) + pyruvate + Thiamine diphosphate <-> CO(2) + 2-Hydroxyethyl-ThPP  (intracellular)
   Genes: HPV225_1127 or HPV225_1128 or HPV225_1129 or HPV225_1130

11. pyruvate:ferredoxin 2-oxidoreductase (CoA-acetylating) (MNXR56605_i), EC 1.2.7.-, 1.2.7.1
   H(+) + CO(2) + reduced ferredoxin + acetyl-CoA(4-) <-> CoA + oxidized ferredoxin + pyruvate  (intracellular)
   Genes: HPV225_1127 or HPV225_1128 or HPV225_1129 or HPV225_1130

12. Isocitrate:NADP+ oxidoreductase (MNXR35657_i), EC 1.1.1.42
   H(+) + oxalatosuccinate(3-) + NADPH <-> NADP(+) + isocitrate(3-)  (intracellular)
   Genes: HPV225_0035

13. isocitrate hydro-lyase (cis-aconitate-forming) (MNXR30609_i), EC 4.2.1.3
   H2O + cis-aconitate(3-) <-> isocitrate(3-)  (intracellular)
   Genes: HPV225_0790

14. citrate hydro-lyase (cis-aconitate-forming) (MNXR443_i), EC 4.2.1.3, 4.2.1.4
   H2O + cis-aconitate(3-) <-> citrate  (intracellular)
   Genes: HPV225_0790

15. acetyl-CoA:oxaloacetate C-acetyltransferase (thioester-hydrolysing) (MNXR1298_i), EC 2.3.3.1, 2.3.3.3, 4.1.3.7
   H2O + acetyl-CoA(4-) + oxaloacetate <-> H(+) + CoA + citrate  (intracellular)
   Genes: HPV225_0034

16. acetyl-CoA:oxaloacetate C-acetyltransferase [(pro-S)-carboxymethyl-forming, ADP-phosphorylating] (MNXR389_i), EC 2.3.3.8, 4.1.3.6
   CoA + citrate + ATP <-> acetyl-CoA(4-) + oxaloacetate + ADP + phosphate  (intracellular)
   Genes: HPV225_0034

17. Succinate:ubiquinone oxidoreductase (MNXR35686_i), EC 1.3.5.1
   succinate(2-) + Ubiquinone <-> Ubiquinol + fumarate(2-)  (intracellular)
   Genes: HPV225_0205 or HPV225_0206 or HPV225_0207

18. (S)-malate hydro-lyase (fumarate-forming) (MNXR2338_i), EC 4.2.1.2
   H2O + fumarate(2-) <-> (S)-malate  (intracellular)
   Genes: HPV225_1361